AGORA2 Streptococcus mutans 1SM1: Galactose metabolism
Organism: Streptococcus mutans 1SM1
11 reactions and 17 genes.

1. 6-phospho-beta-galactosidase (6PGALSZ), EC 3.2.1.85
   H2O + Lactose 6-phosphate ⇌ 6-Phospho-D-galactose + D-glucose  (cytosol)

2. 6-phospho-beta-galactosidase (6PGALSZ2i), EC 3.2.1.85
   H2O + Lactose 6-phosphate ⇌ 6-Phospho-D-galactose + beta D-glucose  (cytosol)
   Genes: SMU21_RS02830 or WP_002272016.1

3. galactose-6-phosphate isomerase (GAL6PI), EC 5.3.1.26
   6-Phospho-D-galactose ⇌ D-Tagatose 6-phosphate  (cytosol)
   Genes: SMU21_RS02785 or SMU21_RS02790

4. 2-dehydro-3-deoxy-6-phosphogalactonate aldolase (DDPGALA), EC 4.1.2.21
   2-Dehydro-3-deoxy-D-galactonate 6-phosphate ⇌ Glyceraldehyde 3-phosphate + Pyruvate  (cytosol)
   Genes: WP_002266482.1 or SMU21_RS06000

5. Tagatose-bisphosphate aldolase (TGBPA), EC 4.1.2.40
   D-Tagatose 1,6-biphosphate ⇌ Dihydroxyacetone phosphate + Glyceraldehyde 3-phosphate  (cytosol)
   Genes: SMU21_RS02800

6. Galactokinase (GALK), EC 2.7.1.6
   ATP + D-Galactose → ADP + D-galactopyranose 1-phosphate + H+  (cytosol)
   Genes: SMU21_RS08455 or WP_002271493.1

7. Galactose-1-Phosphate Uridylyltransferase (GALT), EC 2.7.7.10, 2.7.7.64
   D-galactopyranose 1-phosphate + H+ + UTP ⇌ Diphosphate + UDP-D-galactose(2-)  (cytosol)
   Genes: WP_002271492.1 or SMU21_RS08460

8. UDPglucose 4-Epimerase (UDPG4E), EC 5.1.3.2
   UDPglucose ⇌ UDP-D-galactose(2-)  (cytosol)
   Genes: SMU21_RS07440 or WP_002262881.1 or SMU21_RS08465

9. UDPglucose-Hexose-1-Phosphate Uridylyltransferase (UGLT), EC 2.7.7.12
   D-galactopyranose 1-phosphate + UDPglucose ⇌ D-Glucose 1-phosphate + UDP-D-galactose(2-)  (cytosol)

10. UTP-Glucose-1-Phosphate Uridylyltransferase (GALU), EC 2.7.7.9
   D-Glucose 1-phosphate + H+ + UTP ⇌ Diphosphate + UDPglucose  (cytosol)
   Genes: SMU21_RS07785 or galU

11. 1,4-Lactone hydroxyacylhydrolase (LHAH)
   1,4-Lactone + H2O ⇌ 4-Hydroxyacid + H+  (cytosol)
   Genes: WP_002271739.1